AGORA 1.03 Adlercreutzia equolifaciens DSM 19450: Glycolysis/gluconeogenesis
Organism: Adlercreutzia equolifaciens DSM 19450
14 reactions and 11 genes.

reaction | equation | compartment | EC | gene rule | PMID
Aldehyde Dehydrogenase (Acetaldehyde, NAD) | acetaldehyde + H2O + NAD+ → acetate + 2 H+ + NADH | cytosol | 1.2.1.3, 1.2.1.5 | g.210980.CDS.544 | -
Acetyl Coenzyme A Synthetase | acetate + ATP + CoA → Acetyl-CoA + AMP + Diphosphate | cytosol | 6.2.1.1 | g.210980.CDS.1617 | -
Enolase | D-Glycerate 2-phosphate ⇌ H2O + Phosphoenolpyruvate | cytosol | 4.2.1.11 | g.210980.CDS.1782 | -
Fructose-Bisphosphate Aldolase | D-Fructose 1,6-bisphosphate ⇌ Dihydroxyacetone phosphate + Glyceraldehyde 3-phosphate | cytosol | 4.1.2.13 | g.210980.CDS.2135 | -
Triose-Phosphate Isomerase | Dihydroxyacetone phosphate ⇌ Glyceraldehyde 3-phosphate | cytosol | 5.3.1.1 | g.210980.CDS.212 | -
Glyceraldehyde-3-Phosphate Dehydrogenase | Glyceraldehyde 3-phosphate + NAD+ + phosphate ⇌ 3-Phospho-D-glyceroyl phosphate + H+ + NADH | cytosol | 1.2.1.12, 1.2.1.59 | g.210980.CDS.415 | -
Phosphoglycerate Kinase | 3-Phospho-D-glycerate + ATP ⇌ 3-Phospho-D-glyceroyl phosphate + ADP | cytosol | 2.7.2.3 | g.210980.CDS.518 | -
Fructose-Bisphosphatase | D-Fructose 1,6-bisphosphate + H2O → D-Fructose 6-phosphate + phosphate | cytosol | 3.1.3.11 | g.210980.CDS.1106 | -
beta-D-Glucose 6-phosphate ketol-isomerase | beta-D-glucose 6-phosphate ⇌ D-Fructose 6-phosphate | cytosol | 5.3.1.9 | g.210980.CDS.429 | -
Glucose-6-Phosphate Isomerase | D-Glucose 6-phosphate ⇌ D-Fructose 6-phosphate | cytosol | 5.3.1.9 | g.210980.CDS.429 | -
Phosphoglycerate Mutase | D-Glycerate 2-phosphate ⇌ 3-Phospho-D-glycerate | cytosol | 5.4.2.1, 5.4.2.11, 5.4.2.12 | g.210980.CDS.380 | -
Phosphoglucomutase | D-Glucose 1-phosphate ⇌ D-Glucose 6-phosphate | cytosol | 5.4.2.2, 5.4.2.5, 5.4.2.8 | - | -
alpha-D-Glucose 6-phosphate ketol-isomerase | D-Glucose 6-phosphate ⇌ beta-D-glucose 6-phosphate | cytosol | 5.1.3.15, 5.3.1.9 | g.210980.CDS.429 | -
Pyruvate,phosphate dikinase. | ATP + phosphate + pyruvate → AMP + H+ + Phosphoenolpyruvate + Diphosphate | cytosol | 2.7.9.1 | g.210980.CDS.1956 | -

Genes: g.210980.CDS.1617, g.210980.CDS.544, g.210980.CDS.1782, g.210980.CDS.2135, g.210980.CDS.1106, g.210980.CDS.429, g.210980.CDS.415, g.210980.CDS.518, g.210980.CDS.380, g.210980.CDS.1956, g.210980.CDS.212